PYRUVATE METABOLISM in an organism or community that the file does not name
Subsystem of iCHO1766 (KontoravdiLab/Bilevel-strain-design), a genome-scale metabolic model of an organism or community that the file does not name. It holds 32 reactions and 36 genes.

reaction | equation | compartment | EC | gene rule | PMID
lactaldehyde dehydrogenase, mitochondrial | H2O + NAD(1-) + (R)-lactaldehyde → 2 H+ + NADH(2-) + (R)-lactate | mitochondrion | 1.2.1.23, 1.2.1.3 | (100765516) or (100772225) | -
L-lactate dehydrogenase | NAD(1-) + (S)-lactate ⇌ H+ + NADH(2-) + pyruvate | mitochondrion | 1.1.1.27 | 100689064 | -
pyruvate carboxylase | ATP(4-) + Bicarbonate + pyruvate → H+ + ADP(3-) + phosphate + Oxaloacetate | mitochondrion | 6.4.1.1 | 100758970 | -
lactaldehyde dehydrogenase, mitochondrial | H2O + NAD(1-) + (S)-lactaldehyde → 2 H+ + NADH(2-) + (S)-lactate | mitochondrion | - | (100765516) or (100772225) | -
malic enzyme (NADP), mitochondrial | NADP(-3) + (S)-malate(2-) → NADPH(-4) + CO2 + pyruvate | mitochondrion | 1.1.1.40 | (100764482) or (100771311) | -
methylglyoxal synthase | Dihydroxyacetone phosphate → phosphate + methylglyoxal | cytosol | 4.2.3.3 | none (spontaneous) | -
D-Lactaldehyde:NAD+ 1-oxidoreductase | H+ + NADH(2-) + methylglyoxal → NAD(1-) + (R)-lactaldehyde | cytosol | 1.1.1.78, 1.1.1.79 | 100751272 | -
alcohol dehydrogenase (D-lactaldehyde) | NAD(1-) + (R)-lactaldehyde → H+ + NADH(2-) + methylglyoxal | cytosol | - | (100767633) or (100756617) or (100760081) or (100767061) or (100759210) or (100767929) or (100764101) or (100773005) | -
aldose reductase (methylglyoxal) | H+ + NADPH(-4) + methylglyoxal → NADP(-3) + hydroxyacetone | cytosol | 1.1.1, 1.1.1.- | (100751755) or (100751272) or (100689106) | -
acetol monooxygenase | O2 + H+ + NADPH(-4) + hydroxyacetone → NADP(-3) + 2 H2O + methylglyoxal | cytosol | - | 100765891 | -
lactoylglutathione lyase | Reduced glutathione + methylglyoxal → (R)-S-lactoylglutathionate(1-) | cytosol | 4.4.1.5 | 100764266 | -
hydroxyacylglutathione hydrolase | H2O + (R)-S-lactoylglutathionate(1-) → H+ + (R)-lactate + Reduced glutathione | cytosol | 3.1.2.6 | (100765715) or (100772931) | -
D-Lactaldehyde:NAD+ oxidoreductase (glutathione-formylating) | NAD(1-) + Reduced glutathione + (R)-lactaldehyde ⇌ H+ + NADH(2-) + (R)-S-lactoylglutathionate(1-) | cytosol | - | 100767929 | -
Propane-1,2-diol:NAD+ 1-oxidoreductase | H+ + NADH(2-) + (R)-lactaldehyde → NAD(1-) + (R)-propane-1,2-diol | cytosol | - | 100751272 | -
alcohol dehydrogenase (D-1,2-propanediol) | NAD(1-) + (R)-propane-1,2-diol → H+ + NADH(2-) + (R)-lactaldehyde | cytosol | 1.1.1.77 | (100767633) or (100756617) or (100760081) or (100767061) or (100759210) or (100767929) or (100764101) or (100773005) | -
lactaldehyde dehydrogenase | NAD(1-) + H2O + (R)-lactaldehyde → 2 H+ + NADH(2-) + (R)-lactate | cytosol | 1.2.1.23, 1.2.1.3 | (100756470) or (100768227) or (100755596) or (100757658) or (100757371) or (100756509) or (100758951) or (100763332) or (100772304) | -
D-lactate dehydrogenase | NAD(1-) + (R)-lactate ⇌ H+ + NADH(2-) + pyruvate | cytosol | 1.1.1.28 | 100769710 | -
Propane-1,2-diol:NADP+ 1-oxidoreductase | H+ + NADPH(-4) + (R)-lactaldehyde → NADP(-3) + (R)-propane-1,2-diol | cytosol | 1.1.1 | (100689106) or (100757262) or (100689318) or (100751272) | -
malic enzyme (NADP) | NADP(-3) + (S)-malate(2-) → NADPH(-4) + CO2 + pyruvate | cytosol | 1.1.1.40 | 100767908 | -
acetone monooxygenase | O2 + H+ + NADPH(-4) + Acetone → NADP(-3) + H2O + hydroxyacetone | cytosol | - | 100765891 | -
aldose reductase (acetol) | H+ + NADPH(-4) + hydroxyacetone → NADP(-3) + (S)-propane-1,2-diol | cytosol | - | (100751755) or (100751272) or (100689106) | -
alcohol dehydrogenase (L-1,2-propanediol) | NAD(1-) + (S)-propane-1,2-diol → H+ + NADH(2-) + (S)-lactaldehyde | cytosol | - | (100767633) or (100756617) or (100760081) or (100767061) or (100759210) or (100767929) or (100764101) or (100773005) | -
alcohol dehydrogenase (L-lactaldehyde) | NAD(1-) + (S)-lactaldehyde → H+ + NADH(2-) + methylglyoxal | cytosol | 1.1.1.21, 1.1.1.6, 1.1.1.78 | (100767633) or (100756617) or (100760081) or (100767061) or (100759210) or (100767929) or (100764101) or (100773005) | -
D-lactaldehyde dehydrogenase | NADP(-3) + (R)-lactaldehyde ⇌ H+ + NADPH(-4) + methylglyoxal | cytosol | - | 100752744 | -
lactaldehyde dehydrogenase | NAD(1-) + H2O + (S)-lactaldehyde → 2 H+ + NADH(2-) + (S)-lactate | cytosol | 1.2.1.22 | (100756470) or (100768227) or (100755596) or (100757658) or (100757371) or (100756509) or (100758951) or (100763332) or (100772304) | -
methyglyoxylate synthase 2 (from g3p) | Glyceraldehyde 3-phosphate → phosphate + methylglyoxal | cytosol | - | none (spontaneous) | -
acetyl-CoA hydrolase | H2O + Acetyl-CoA → H+ + CoA + acetate | cytosol | - | 100752768 | -
hydroxyacylglutathione hydrolase, mitochondrial | H2O + (R)-S-lactoylglutathionate(1-) → H+ + (R)-lactate + Reduced glutathione | mitochondrion | 3.1.2.6 | 100765715 | -
malic enzyme (NAD), mitochondrial | NAD(1-) + (S)-malate(2-) → NADH(2-) + CO2 + pyruvate | mitochondrion | 1.1.1.38, 1.1.1.39 | 100771311 | -
oxaloacetate decarboxylase | H+ + Oxaloacetate → CO2 + pyruvate | cytosol | 1.1.1.38, 1.1.1.40, 4.1.1.3 | - | -
Acetyl-CoA hydrolase Pyruvate metabolism EC:3.1.2.1 | H2O + Acetyl-CoA → H+ + CoA + acetate | mitochondrion | - | - | -
Transport reaction | dUMP [mitochondrion] → dUMP [cytosol] | several | - | - | -